Organism: Alistipes shahii WAL 8301
Category: Metabolite Pathway / Metabolic
Propagated by homology from SMP0653532

Description
The metabolism of 1-Acyl-sn-glycero-3-phosphoethanolamine compounds represents a tightly coordinated sequence of biosynthetic and degradative processes that connect lipid metabolism with central carbon pathways such as glycolysis. The pathway typically begins with the formation of glycerol 3-phosphate, generated through the NADPH-dependent reduction of dihydroxyacetone phosphate (DHAP) by glycerol-3-phosphate dehydrogenase, linking the lipid pathway to glycolytic intermediates. This glycerol 3-phosphate then serves as a foundational scaffold for phospholipid biosynthesis. In the first acylation step, glycerol-3-phosphate acyltransferase transfers an acyl group from a corresponding acyl-CoA (such as lauroyl-, myristoyl-, or palmitoyl-CoA) to the sn-1 position, producing a lysophosphatidic acid (LysoPA) species. A second acyl chain, typically unsaturated, is added at the sn-2 position by 1-acylglycerol-3-phosphate O-acyltransferase, forming a fully acylated phosphatidic acid (PA). This PA is then activated by CDP-diglyceride synthetase using cytidine triphosphate (CTP) to yield CDP-diacylglycerol (CDP-DG), a key intermediate in the biosynthesis of phospholipids. Through the action of phosphatidylserine synthase, L-serine is incorporated to form phosphatidylserine (PS), which is subsequently decarboxylated by phosphatidylserine decarboxylase to produce phosphatidylethanolamine (PE). This PE can then undergo N-acylation of its ethanolamine headgroup, catalyzed by phospholipase A1, which transfers an additional acyl group (often saturated) from an acyl-CoA to form 1-Acyl-sn-glycero-3-phosphoethanolamine (N-acyl-PE). At this point, the N-acyl-PE molecule may function as a membrane-associated signaling or structural lipid. However, it can also be routed back into central metabolism. Glycerophosphoryl diester phosphodiesterase hydrolyzes the compound to yield 1-acyl-sn-glycerol 3-phosphate, ethanolamine, and a proton. The liberated ethanolamine is further catabolized by ethanolamine ammonia-lyase, which converts it into acetaldehyde and ammonia. Acetaldehyde is then oxidized by acetaldehyde dehydrogenase in the presence of NAD⁺ and Coenzyme A to form acetyl-CoA, a core metabolic intermediate that feeds directly into the TCA cycle or glycolysis via the acetyl-CoA.

Pathway: 2-Acyl-sn-glycero-3-phosphoglycerol (N-C14:0) metabolism (SMP0678821)